# Cardiolipin Biosynthesis CL(i-13:0/i-18:0/i-14:0/18:2(9Z,11Z)) (SMP0058993, PW059929)

Organism: Homo sapiens
Category: Disease

## Reactions and transport
1. NADH + Dihydroxyacetone phosphate + Hydrogen Ion => NAD + Glycerol 3-phosphate; catalysed by Glycerol-3-phosphate dehydrogenase [NAD(+)], cytoplasmic (GPD1)
2. Isotridecanoyl-CoA + Glycerol 3-phosphate => Coenzyme A + LPA(i-13:0/0:0); catalysed by Glycerol-3-phosphate acyltransferase 1, mitochondrial (GPAM)
3. LPA(i-13:0/0:0) + Isooctadecanoyl-CoA => Coenzyme A + PA(i-13:0/i-18:0); catalysed by 1-acyl-sn-glycerol-3-phosphate acyltransferase epsilon (AGPAT5)
4. Cytidine triphosphate + PA(i-13:0/i-18:0) => CDP-DG(i-13:0/i-18:0) + Pyrophosphate; catalysed by Phosphatidate cytidylyltransferase 2 (CDS2); EC 2.7.7.41
5. CDP-DG(i-13:0/i-18:0) + Glycerol 3-phosphate => Cytidine monophosphate + PGP(i-13:0/i-18:0); catalysed by CDP-diacylglycerol--glycerol-3-phosphate 3-phosphatidyltransferase, mitochondrial (PGS1); EC 2.7.8.5
6. PGP(i-13:0/i-18:0) + Water => PG(i-13:0/i-18:0) + Phosphate; catalysed by Phosphatidylglycerophosphatase and protein-tyrosine phosphatase 1 (PTPMT1)
7. PG(i-13:0/i-18:0) + CDP-DG(i-14:0/18:2(9Z,11Z)) => Cytidine monophosphate + CL(i-13:0/i-18:0/i-14:0/18:2(9Z,11Z)); catalysed by Cardiolipin synthase (CRLS1)

## Linked pathways
Glycolysis via Dihydroxyacetone phosphate

## Proteins
Phosphatidate cytidylyltransferase 2 (CDS2, O95674); Cardiolipin synthase (CRLS1, Q9UJA2); CDP-diacylglycerol--glycerol-3-phosphate 3-phosphatidyltransferase, mitochondrial (PGS1, Q32NB8); Glycerol-3-phosphate acyltransferase 1, mitochondrial (GPAM, Q9HCL2); Glycerol-3-phosphate dehydrogenase [NAD(+)], cytoplasmic (GPD1, P21695); Phosphatidylglycerophosphatase and protein-tyrosine phosphatase 1 (PTPMT1, Q8WUK0); 1-acyl-sn-glycerol-3-phosphate acyltransferase epsilon (AGPAT5, Q9NUQ2)

## Metabolites
CDP-DG(i-13:0/i-18:0); CDP-DG(i-14:0/18:2(9Z,11Z)); CL(i-13:0/i-18:0/i-14:0/18:2(9Z,11Z)); Coenzyme A; Cytidine monophosphate; Cytidine triphosphate; Dihydroxyacetone phosphate; Glycerol 3-phosphate; Hydrogen Ion; Isooctadecanoyl-CoA; Isotridecanoyl-CoA; LPA(i-13:0/0:0); NAD; NADH; PA(i-13:0/i-18:0); PG(i-13:0/i-18:0); PGP(i-13:0/i-18:0); Phosphate; Pyrophosphate; Water

## Summary
Cardiolipin (CL) is an important component of the inner mitochondrial membrane where it constitutes about 20% of the total lipid composition. It is essential for the optimal function of numerous enzymes that are involved in mitochondrial energy metabolism. (Wikipedia) Cardiolipin biosynthesis occurs mainly in the mitochondria, but there also exists an alternative synthesis route for CDP-diacylglycerol that takes place in the endoplasmic reticulum. This second route may supplement this pathway. All membrane-localized enzymes are coloured dark green in the image. First, dihydroxyacetone phosphate (or glycerone phosphate) from glycolysis is used by the cytosolic enzyme glycerol-3-phosphate dehydrogenase [NAD(+)] to synthesize sn-glycerol 3-phosphate. Second, the mitochondrial outer membrane enzyme glycerol-3-phosphate acyltransferase esterifies an acyl-group to the sn-1 position of sn-glycerol 3-phosphate to form 1-acyl-sn-glycerol 3-phosphate (lysophosphatidic acid or LPA). Third, the enzyme 1-acyl-sn-glycerol-3-phosphate acyltransferase converts LPA into phosphatidic acid (PA or 1,2-diacyl-sn-glycerol 3-phosphate) by esterifying an acyl-group to the sn-2 position of the glycerol backbone. PA is then transferred to the inner mitochondrial membrane to continue cardiolipin synthesis. Fourth, magnesium-dependent phosphatidate cytidylyltransferase catalyzes the conversion of PA into CDP-diacylglycerol. Fifth, CDP-diacylglycerol--glycerol-3-phosphate 3-phosphatidyltransferase synthesizes phosphatidylglycerophosphate (PGP). Sixth, phosphatidylglycerophosphatase and protein-tyrosine phosphatase dephosphorylates PGP to form phosphatidylglycerol (PG). Last, cardiolipin synthase catalyzes the synthesis of cardiolipin by transferring a phosphatidyl group from a second CDP-diacylglycerol to PG. It requires a divalent metal cation cofactor. Newly synthesized cardiolipins undergo remodeling, a process carried out by the enzyme tafazzin. A mutated tafazzin gene disrupts this post-synthetic remodeling and causes Barth syndrome (BTHS), an X-linked human disease (PMID: 16973164). BTHS patients seem to lack acyl specificity and consequently, many potential cardiolipin species can exist (PMID: 16226238).

## References
PMID 16678169, PMID 21173190, PMID 22409430, PMID 18238778, PMID 16460752, PMID 24549054, PMID 7772607, PMID 14702039, PMID 17974005